Mismatch repair - Alteromonas macleodii ATCC 27126
KEGG pathway amac03430
Organism: Alteromonas macleodii ATCC 27126 (Prokaryotes > Bacteria > other Gammaproteobacteria > Alteromonas)
The steps and any description are KEGG's general ones. This genome's genes are matched to them by orthology.
Class: Genetic Information Processing > Replication and repair

DNA mismatch repair (MMR) is a highly conserved biological pathway that plays a key role in maintaining genomic stability. MMR corrects DNA mismatches generated during DNA replication, thereby preventing mutations from becoming permanent in dividing cells. MMR also suppresses homologous recombination and was recently shown to play a role in DNA damage signaling. Defects in MMR are associated with genome-wide instability, predisposition to certain types of cancer including HNPCC, resistance to certain chemotherapeutic agents, and abnormalities in meiosis and sterility in mammalian systems. The Escherichia coli MMR pathway has been extensively studied and is well characterized. In E. coli, the mismatch-activated MutS-MutL-ATP complex licenses MutH to incise the nearest unmethylated GATC sequence. UvrD and an exonuclease generate a gap. This gap is filled by pol III and DNA ligase. The GATC sites are then methylated by Dam. Several human MMR proteins have been identified based on their homology to E. coli MMR proteins. These include human homologs of MutS and MutL. Although E. coli MutS and MutL proteins are homodimers, human MutS and MutL homologs are heterodimers. The role of hemimethylated dGATC sites as a signal for strand discrimination is not conserved from E. coli to human. Human MMR is presumed to be nick-directed in vivo, and is thought to discriminate daughter and template strands using a strand-specific nick.

Genes:
* MASE_04200: DNA mismatch repair protein MutS [K03555]
* mutL (MASE_17815): DNA mismatch repair protein [K03572]
* MASE_02495: DNA mismatch repair protein [K03573]
* MASE_00725: DNA helicase II [K03657; EC 5.6.2.4]
* MASE_15215: UvrD/REP helicase [K03657; EC 5.6.2.4]
* MASE_07670: exodeoxyribonuclease I [K01141; EC 3.1.11.1]
* MASE_12785: exonuclease VII, large subunit [K03601; EC 3.1.11.6]
* MASE_12375: exodeoxyribonuclease VII small subunit [K03602; EC 3.1.11.6]
* MASE_03215: single-stranded-DNA-specific exonuclease RecJ [K07462; EC 3.1.-.-]
* MASE_00910: single-strand binding protein [K03111]
* MASE_04510: DNA polymerase III subunit alpha [K02337; EC 2.7.7.7]
* MASE_00010: DNA polymerase III subunit beta [K02338; EC 2.7.7.7]
* MASE_12210: DNA polymerase III subunits gamma and tau [K02343; EC 2.7.7.7]
* MASE_08630: putative DNA polymerase III subunit delta [K02340; EC 2.7.7.7]
* MASE_07940: DNA polymerase III subunit delta [K02341; EC 2.7.7.7]
* MASE_07745: DNA polymerase III subunit epsilon [K02342; EC 2.7.7.7]
* MASE_16315: putative DNA polymerase [K02342; EC 2.7.7.7]
* MASE_15120: DNA polymerase III subunit chi [K02339; EC 2.7.7.7]
* MASE_08985: NAD-dependent DNA ligase [K01972; EC 6.5.1.2]
* MASE_01690: DNA adenine methylase [K06223; EC 2.1.1.72]
